One subsystem of Eubacterium rectale ATCC 33656 (cgj-tang/MAMBO_MCMC_run), a genome-scale metabolic model of Agathobacter rectalis ATCC 33656: 3 reactions and 6 genes.
The model file names no subsystems; reactions are grouped by the subsystem or pathway that their identifiers have in BiGG, VMH, KEGG or MetaCyc, so a group may be only a fragment of its pathway.

reaction | equation | compartment | EC | gene rule | PMID
5aizc decarboxylase | 5-amino-1-(5-phospho-D-ribosyl)imidazole-4-carboxylate + H+ => 5-amino-1-(5-phospho-D-ribosyl)imidazole + CO2 | cytosol | 4.1.1.21 | 515619.16.peg.2249 | -
Xanthine phosphoribosyltransferase, reversible | Diphosphate + Xanthosine 5'-phosphate <=> 5-Phospho-alpha-D-ribose 1-diphosphate + Xanthine | cytosol | 2.4.2.22, 2.4.2.8 | 515619.16.peg.482 or 515619.16.peg.1598 | -
xanthine:NAD+ oxidoreductase Purine metabolism EC:1.17.1.4 | H2O + NAD+ + Xanthine => H+ + NADH + Urate | cytosol | 1.17.1.4 | 515619.16.peg.2876 and 515619.16.peg.2874 and 515619.16.peg.2875 | -

Subsystem: Purine catabolism